Pathway: Biosynthesis of amino acids - Citrobacter youngae
KEGG pathway cyo01230
Organism: Citrobacter youngae (Prokaryotes > Bacteria > Enterobacteria > Citrobacter)
Genes are placed on KEGG's reference pathway by orthology. The organism may not use every step.
Class: Pathway map

This map presents a modular architecture of the biosynthesis pathways of twenty amino acids, which may be viewed as consisting of the core part and its extensions. The core part is the KEGG module for conversion of three-carbon compounds from glyceraldehyde-3P to pyruvate, together with the pathways around serine and glycine. This KEGG module is the most conserved one in the KEGG MODULE database and is found in almost all the completely sequenced genomes. The extensions are the pathways containing the reaction modules RM001, RM033, RM032, and RM002 for biosynthesis of branched-chain amino acids (left) and basic amino acids (bottom), and the pathways for biosynthesis of histidine and aromatic amino acids (top right). It is interesting to note that the so-called essential amino acids that cannot be synthesized in human and other organisms generally appear in these extensions. Furthermore, the bottom extension of basic amino acids appears to be most divergent containing multiple pathways for lysine biosynthesis and multiple gene sets for arginine biosynthesis.

## Valine/isoleucine biosynthesis, pyruvate => valine / 2-oxobutanoate => isoleucine (module M00019, complete in this genome)
(1) Pyruvate => (S)-2-Acetolactate. (S)-2-Acetolactate + CO2 <=> 2 Pyruvate (R00226, EC 2.2.1.6). Catalysed by acetolactate synthase I/II/III large subunit: ilvB (CD187_00135), CD187_20140, CD187_23910; acetolactate synthase I/III small subunit: ilvN (CD187_00140), CD187_20135; acetolactate synthase II small subunit: CD187_23905.
(2) (S)-2-Acetolactate <=> 3-Hydroxy-3-methyl-2-oxobutanoic acid (R05071, EC 1.1.1.86). Catalysed by ketol-acid reductoisomerase: CD187_23875.
(3) 3-Hydroxy-3-methyl-2-oxobutanoic acid => (R)-2,3-Dihydroxy-3-methylbutanoate. (R)-2,3-Dihydroxy-3-methylbutanoate + NADP+ <=> 3-Hydroxy-3-methyl-2-oxobutanoic acid + NADPH + H+ (R04440, EC 1.1.1.86). Catalysed by ketol-acid reductoisomerase: CD187_23875.
Alternative to steps 2-3: (S)-2-Acetolactate => (R)-2,3-Dihydroxy-3-methylbutanoate. (R)-2,3-Dihydroxy-3-methylbutanoate + NADP+ <=> (S)-2-Acetolactate + NADPH + H+ (R04439, EC 1.1.1.86). Catalysed by ketol-acid reductoisomerase: CD187_23875.
(4) (R)-2,3-Dihydroxy-3-methylbutanoate => 3-Methyl-2-oxobutanoic acid. (R)-2,3-Dihydroxy-3-methylbutanoate <=> 3-Methyl-2-oxobutanoic acid + H2O (R04441, EC 4.2.1.9). Catalysed by dihydroxy-acid dehydratase: CD187_23895.
(5) 3-Methyl-2-oxobutanoic acid <=> L-Valine. L-Valine + 2-Oxoglutarate <=> 3-Methyl-2-oxobutanoic acid + L-Glutamate (R01214, EC 2.6.1.42). Catalysed by branched-chain amino acid aminotransferase: CD187_23900.
(6) New starting compound: 2-Oxobutanoate => (S)-2-Aceto-2-hydroxybutanoate. Pyruvate + 2-Oxobutanoate <=> (S)-2-Aceto-2-hydroxybutanoate + CO2 (R08648, EC 2.2.1.6). Catalysed by acetolactate synthase I/II/III large subunit: ilvB, CD187_20140, CD187_23910; acetolactate synthase I/III small subunit: ilvN, CD187_20135; acetolactate synthase II small subunit: CD187_23905.
(7) (S)-2-Aceto-2-hydroxybutanoate <=> (R)-3-Hydroxy-3-methyl-2-oxopentanoate (R05069, EC 1.1.1.86). Catalysed by ketol-acid reductoisomerase: CD187_23875.
(8) (R)-3-Hydroxy-3-methyl-2-oxopentanoate => (R)-2,3-Dihydroxy-3-methylpentanoate. (R)-2,3-Dihydroxy-3-methylpentanoate + NADP+ <=> (R)-3-Hydroxy-3-methyl-2-oxopentanoate + NADPH + H+ (R05068, EC 1.1.1.86). Catalysed by ketol-acid reductoisomerase: CD187_23875.
(9) (R)-2,3-Dihydroxy-3-methylpentanoate => (S)-3-Methyl-2-oxopentanoic acid. (R)-2,3-Dihydroxy-3-methylpentanoate <=> (S)-3-Methyl-2-oxopentanoic acid + H2O (R05070, EC 4.2.1.9). Catalysed by dihydroxy-acid dehydratase: CD187_23895.
(10) (S)-3-Methyl-2-oxopentanoic acid <=> L-Isoleucine. L-Isoleucine + 2-Oxoglutarate <=> (S)-3-Methyl-2-oxopentanoic acid + L-Glutamate (R02199, EC 2.6.1.42). Catalysed by branched-chain amino acid aminotransferase: CD187_23900.

## Lysine biosynthesis, succinyl-DAP pathway, aspartate => lysine (module M00016, complete in this genome)
(1) L-Aspartate => 4-Phospho-L-aspartate. ATP + L-Aspartate <=> ADP + 4-Phospho-L-aspartate (R00480, EC 2.7.2.4). Catalysed by aspartate kinase: CD187_10535, CD187_22455; bifunctional aspartokinase / homoserine dehydrogenase 1: CD187_20525; bifunctional aspartokinase / homoserine dehydrogenase 2: metL (CD187_22970).
(2) 4-Phospho-L-aspartate => L-Aspartate 4-semialdehyde. L-Aspartate 4-semialdehyde + Orthophosphate + NADP+ <=> 4-Phospho-L-aspartate + NADPH + H+ (R02291, EC 1.2.1.11). Catalysed by aspartate-semialdehyde dehydrogenase: asd (CD187_01435).
(3) L-Aspartate 4-semialdehyde => (2S,4S)-4-Hydroxy-2,3,4,5-tetrahydrodipicolinate. L-Aspartate 4-semialdehyde + Pyruvate <=> (2S,4S)-4-Hydroxy-2,3,4,5-tetrahydrodipicolinate + H2O (R10147, EC 4.3.3.7). Catalysed by 4-hydroxy-tetrahydrodipicolinate synthase: CD187_06930.
(4) (2S,4S)-4-Hydroxy-2,3,4,5-tetrahydrodipicolinate => 2,3,4,5-Tetrahydrodipicolinate. 2,3,4,5-Tetrahydrodipicolinate + NAD+ + H2O <=> (2S,4S)-4-Hydroxy-2,3,4,5-tetrahydrodipicolinate + NADH + H+ (R04198, EC 1.17.1.8). Catalysed by 4-hydroxy-tetrahydrodipicolinate reductase: CD187_20395. Alternatively: 2,3,4,5-Tetrahydrodipicolinate + NADP+ + H2O <=> (2S,4S)-4-Hydroxy-2,3,4,5-tetrahydrodipicolinate + NADPH + H+ (R04199, EC 1.17.1.8). Catalysed by 4-hydroxy-tetrahydrodipicolinate reductase: CD187_20395.
(5) 2,3,4,5-Tetrahydrodipicolinate => N-Succinyl-2-L-amino-6-oxoheptanedioate. Succinyl-CoA + 2,3,4,5-Tetrahydrodipicolinate + H2O <=> CoA + N-Succinyl-2-L-amino-6-oxoheptanedioate (R04365, EC 2.3.1.117). Catalysed by 2,3,4,5-tetrahydropyridine-2,6-dicarboxylate N-succinyltransferase: dapD (CD187_19655).
(6) N-Succinyl-2-L-amino-6-oxoheptanedioate => N-Succinyl-LL-2,6-diaminoheptanedioate. N-Succinyl-LL-2,6-diaminoheptanedioate + 2-Oxoglutarate <=> N-Succinyl-2-L-amino-6-oxoheptanedioate + L-Glutamate (R04475, EC 2.6.1.17). Catalysed by acetylornithine/N-succinyldiaminopimelate aminotransferase: CD187_01775.
(7) N-Succinyl-LL-2,6-diaminoheptanedioate => LL-2,6-Diaminoheptanedioate. N-Succinyl-LL-2,6-diaminoheptanedioate + H2O <=> Succinate + LL-2,6-Diaminoheptanedioate (R02734, EC 3.5.1.18). Catalysed by succinyl-diaminopimelate desuccinylase: CD187_06965.
(8) LL-2,6-Diaminoheptanedioate <=> meso-2,6-Diaminoheptanedioate (R02735, EC 5.1.1.7). Catalysed by diaminopimelate epimerase: CD187_23690.
(9) meso-2,6-Diaminoheptanedioate => L-Lysine. meso-2,6-Diaminoheptanedioate <=> L-Lysine + CO2 (R00451, EC 4.1.1.20). Catalysed by diaminopimelate decarboxylase: CD187_04645.

## Methionine biosynthesis, aspartate => homoserine => methionine (module M00017, complete in this genome)
(1) L-Aspartate => 4-Phospho-L-aspartate. Reaction R00480 (CD187_10535, CD187_22455, CD187_20525, metL), as in step 1 of module M00016.
(2) 4-Phospho-L-aspartate => L-Aspartate 4-semialdehyde. Reaction R02291 (asd), as in step 2 of module M00016.
(3) L-Aspartate 4-semialdehyde => L-Homoserine. L-Homoserine + NAD+ <=> L-Aspartate 4-semialdehyde + NADH + H+ (R01773, EC 1.1.1.3). Catalysed by bifunctional aspartokinase / homoserine dehydrogenase 1: CD187_20525; bifunctional aspartokinase / homoserine dehydrogenase 2: metL. Alternatively: L-Homoserine + NADP+ <=> L-Aspartate 4-semialdehyde + NADPH + H+ (R01775, EC 1.1.1.3). Catalysed by bifunctional aspartokinase / homoserine dehydrogenase 1: CD187_20525; bifunctional aspartokinase / homoserine dehydrogenase 2: metL.
(4) L-Homoserine => O-Succinyl-L-homoserine. Succinyl-CoA + L-Homoserine <=> CoA + O-Succinyl-L-homoserine (R01777, EC 2.3.1.46). Catalysed by homoserine O-succinyltransferase/O-acetyltransferase: CD187_22590.
(5) O-Succinyl-L-homoserine => L-Cystathionine. O-Succinyl-L-homoserine + L-Cysteine <=> L-Cystathionine + Succinate (R03260, EC 2.5.1.48). Catalysed by cystathionine gamma-synthase: CD187_22975.
(6) From the product of step 3: L-Homoserine => O-Phospho-L-homoserine. ATP + L-Homoserine <=> ADP + O-Phospho-L-homoserine (R01771, EC 2.7.1.39). Catalysed by homoserine kinase: CD187_20520.
(7) O-Phospho-L-homoserine => L-Cystathionine. Reaction R13363. No gene is listed for this step.
(8) L-Cystathionine => L-Homocysteine. L-Cystathionine + H2O <=> L-Homocysteine + Ammonia + Pyruvate (R01286, EC 4.4.1.13). Catalysed by cysteine-S-conjugate beta-lyase: CD187_03795, CD187_20925; cysteine-S-conjugate beta-lyase: CD187_05800, CD187_12635, CD187_18880.
(9) L-Homocysteine => L-Methionine. 5-Methyltetrahydrofolate + L-Homocysteine <=> Tetrahydrofolate + L-Methionine (R00946, EC 2.1.1.13). Catalysed by 5-methyltetrahydrofolate--homocysteine methyltransferase: CD187_22565. Alternatively: 5-Methyltetrahydropteroyltri-L-glutamate + L-Homocysteine <=> Tetrahydropteroyltri-L-glutamate + L-Methionine (R04405, EC 2.1.1.14). Catalysed by 5-methyltetrahydropteroyltriglutamate--homocysteine methyltransferase: CD187_23605.

## Histidine biosynthesis, PRPP => histidine (module M00026, complete in this genome)
(1) 5-Phospho-alpha-D-ribose 1-diphosphate => 1-(5-Phospho-D-ribosyl)-ATP. 1-(5-Phospho-D-ribosyl)-ATP + Diphosphate <=> ATP + 5-Phospho-alpha-D-ribose 1-diphosphate (R01071, EC 2.4.2.17). Catalysed by ATP phosphoribosyltransferase: CD187_09065.
(2) 1-(5-Phospho-D-ribosyl)-ATP => Phosphoribosyl-AMP. 1-(5-Phospho-D-ribosyl)-ATP + H2O <=> Phosphoribosyl-AMP + Diphosphate (R04035, EC 3.6.1.31). Catalysed by phosphoribosyl-AMP cyclohydrolase / phosphoribosyl-ATP pyrophosphohydrolase: CD187_09030.
(3) Phosphoribosyl-AMP => 5-(5-Phospho-D-ribosylaminoformimino)-1-(5-phosphoribosyl)-imidazole-4-carboxamide. Phosphoribosyl-AMP + H2O <=> 5-(5-Phospho-D-ribosylaminoformimino)-1-(5-phosphoribosyl)-imidazole-4-carboxamide (R04037, EC 3.5.4.19). Catalysed by phosphoribosyl-AMP cyclohydrolase / phosphoribosyl-ATP pyrophosphohydrolase: CD187_09030.
(4) 5-(5-Phospho-D-ribosylaminoformimino)-1-(5-phosphoribosyl)-imidazole-4-carboxamide <=> N-(5'-Phospho-D-1'-ribulosylformimino)-5-amino-1-(5''-phospho-D-ribosyl)-4-imidazolecarboxamide (R04640, EC 5.3.1.16). Catalysed by phosphoribosylformimino-5-aminoimidazole carboxamide ribotide isomerase: hisA (CD187_09040).
(5) N-(5'-Phospho-D-1'-ribulosylformimino)-5-amino-1-(5''-phospho-D-ribosyl)-4-imidazolecarboxamide => D-erythro-1-(Imidazol-4-yl)glycerol 3-phosphate. N-(5'-Phospho-D-1'-ribulosylformimino)-5-amino-1-(5''-phospho-D-ribosyl)-4-imidazolecarboxamide + L-Glutamine <=> D-erythro-1-(Imidazol-4-yl)glycerol 3-phosphate + 1-(5'-Phosphoribosyl)-5-amino-4-imidazolecarboxamide + L-Glutamate (R04558, EC 4.3.2.10). Catalysed by imidazole glycerol-phosphate synthase subunit HisF: hisF (CD187_09035); imidazole glycerol-phosphate synthase subunit HisH: hisH (CD187_09045).
(6) D-erythro-1-(Imidazol-4-yl)glycerol 3-phosphate => 3-(Imidazol-4-yl)-2-oxopropyl phosphate. D-erythro-1-(Imidazol-4-yl)glycerol 3-phosphate <=> 3-(Imidazol-4-yl)-2-oxopropyl phosphate + H2O (R03457, EC 4.2.1.19). Catalysed by imidazoleglycerol-phosphate dehydratase / histidinol-phosphatase: CD187_09050.
(7) 3-(Imidazol-4-yl)-2-oxopropyl phosphate => L-Histidinol phosphate. L-Histidinol phosphate + 2-Oxoglutarate <=> 3-(Imidazol-4-yl)-2-oxopropyl phosphate + L-Glutamate (R03243, EC 2.6.1.9). Catalysed by histidinol-phosphate aminotransferase: CD187_09055.
(8) L-Histidinol phosphate => L-Histidinol. L-Histidinol phosphate + H2O <=> L-Histidinol + Orthophosphate (R03013, EC 3.1.3.15). Catalysed by imidazoleglycerol-phosphate dehydratase / histidinol-phosphatase: CD187_09050.
(9) L-Histidinol => L-Histidinal. L-Histidinol + NAD+ <=> L-Histidinal + NADH + H+ (R03012, EC 1.1.1.23). Catalysed by histidinol dehydrogenase: hisD (CD187_09060).
(10) L-Histidinal => L-Histidine. L-Histidinal + H2O + NAD+ <=> L-Histidine + NADH + H+ (R01163, EC 1.1.1.23). Catalysed by histidinol dehydrogenase: hisD.

## Shikimate pathway, phosphoenolpyruvate + erythrose-4P => chorismate (module M00022, complete in this genome)
(1) Phosphoenolpyruvate + D-Erythrose 4-phosphate => 2-Dehydro-3-deoxy-D-arabino-heptonate 7-phosphate. Phosphoenolpyruvate + D-Erythrose 4-phosphate + H2O <=> 2-Dehydro-3-deoxy-D-arabino-heptonate 7-phosphate + Orthophosphate (R01826, EC 2.5.1.54). Catalysed by 3-deoxy-7-phosphoheptulonate synthase: CD187_06305, CD187_13395, CD187_16440.
(2) 2-Dehydro-3-deoxy-D-arabino-heptonate 7-phosphate => 3-Dehydroquinate. 2-Dehydro-3-deoxy-D-arabino-heptonate 7-phosphate <=> 3-Dehydroquinate + Orthophosphate (R03083, EC 4.2.3.4). Catalysed by 3-dehydroquinate synthase: CD187_01650.
(3) 3-Dehydroquinate => 3-Dehydroshikimate. 3-Dehydroquinate <=> 3-Dehydroshikimate + H2O (R03084, EC 4.2.1.10). Catalysed by 3-dehydroquinate dehydratase I: CD187_13340.
(4) 3-Dehydroshikimate => Shikimate. Shikimate + NADP+ <=> 3-Dehydroshikimate + NADPH + H+ (R02413, EC 1.1.1.25). Catalysed by shikimate dehydrogenase: CD187_02135, CD187_22530.
(5) Shikimate => Shikimate 3-phosphate. ATP + Shikimate <=> ADP + Shikimate 3-phosphate (R02412, EC 2.7.1.71). Catalysed by shikimate kinase: CD187_01645, CD187_18420.
(6) Shikimate 3-phosphate => 5-O-(1-Carboxyvinyl)-3-phosphoshikimate. Phosphoenolpyruvate + Shikimate 3-phosphate <=> Orthophosphate + 5-O-(1-Carboxyvinyl)-3-phosphoshikimate (R03460, EC 2.5.1.19). Catalysed by 3-phosphoshikimate 1-carboxyvinyltransferase: aroA (CD187_15275).
(7) 5-O-(1-Carboxyvinyl)-3-phosphoshikimate => Chorismate. 5-O-(1-Carboxyvinyl)-3-phosphoshikimate <=> Chorismate + Orthophosphate (R01714, EC 4.2.3.5). Catalysed by chorismate synthase: CD187_07490.

## Tryptophan biosynthesis, chorismate => tryptophan (module M00023, complete in this genome)
(1) Chorismate => Anthranilate. Chorismate + Ammonia <=> Anthranilate + Pyruvate + H2O (R00985, EC 4.1.3.27). Catalysed by anthranilate synthase component I: CD187_10875; anthranilate synthase/phosphoribosyltransferase: CD187_10870. Alternatively: Chorismate + L-Glutamine <=> Anthranilate + Pyruvate + L-Glutamate (R00986, EC 4.1.3.27). Catalysed by anthranilate synthase component I: CD187_10875; anthranilate synthase/phosphoribosyltransferase: CD187_10870.
(2) Anthranilate => N-(5-Phospho-D-ribosyl)anthranilate. N-(5-Phospho-D-ribosyl)anthranilate + Diphosphate <=> Anthranilate + 5-Phospho-alpha-D-ribose 1-diphosphate (R01073, EC 2.4.2.18). Catalysed by anthranilate synthase/phosphoribosyltransferase: CD187_10870.
(3) N-(5-Phospho-D-ribosyl)anthranilate <=> 1-(2-Carboxyphenylamino)-1-deoxy-D-ribulose 5-phosphate (R03509, EC 5.3.1.24). Catalysed by indole-3-glycerol phosphate synthase / phosphoribosylanthranilate isomerase: CD187_10865.
(4) 1-(2-Carboxyphenylamino)-1-deoxy-D-ribulose 5-phosphate => Indoleglycerol phosphate. 1-(2-Carboxyphenylamino)-1-deoxy-D-ribulose 5-phosphate <=> Indoleglycerol phosphate + CO2 + H2O (R03508, EC 4.1.1.48). Catalysed by indole-3-glycerol phosphate synthase / phosphoribosylanthranilate isomerase: CD187_10865.
(5) Indoleglycerol phosphate => L-Tryptophan. L-Serine + Indoleglycerol phosphate <=> L-Tryptophan + D-Glyceraldehyde 3-phosphate + H2O (R02722, EC 4.2.1.20). Catalysed by tryptophan synthase alpha chain: CD187_10855, CD187_19025; tryptophan synthase beta chain: trpB (CD187_10860), trpB (CD187_19020).

## Glycolysis, core module involving three-carbon compounds (module M00002, complete in this genome)
(1) Glycerone phosphate <=> D-Glyceraldehyde 3-phosphate. D-Glyceraldehyde 3-phosphate <=> Glycerone phosphate (R01015, EC 5.3.1.1). Catalysed by triosephosphate isomerase (TIM): CD187_23095.
(2) D-Glyceraldehyde 3-phosphate <=> 3-Phospho-D-glyceroyl phosphate. D-Glyceraldehyde 3-phosphate + Orthophosphate + NAD+ <=> 3-Phospho-D-glyceroyl phosphate + NADH + H+ (R01061, EC 1.2.1.12). Catalysed by glyceraldehyde 3-phosphate dehydrogenase (phosphorylating): gap (CD187_11335), gap (CD187_13815).
(3) 3-Phospho-D-glyceroyl phosphate <=> 3-Phospho-D-glycerate. ATP + 3-Phospho-D-glycerate <=> ADP + 3-Phospho-D-glyceroyl phosphate (R01512, EC 2.7.2.3). Catalysed by phosphoglycerate kinase: pgk (CD187_04160).
(4) 3-Phospho-D-glycerate <=> 2-Phospho-D-glycerate. 2-Phospho-D-glycerate <=> 3-Phospho-D-glycerate (R01518, EC 5.4.2.11, 5.4.2.12). Catalysed by 2,3-bisphosphoglycerate-dependent phosphoglycerate mutase: gpmA (CD187_16435); 2,3-bisphosphoglycerate-independent phosphoglycerate mutase: CD187_00630; 2,3-bisphosphoglycerate-dependent phosphoglycerate mutase: CD187_20575.
(5) 2-Phospho-D-glycerate <=> Phosphoenolpyruvate. 2-Phospho-D-glycerate <=> Phosphoenolpyruvate + H2O (R00658, EC 4.2.1.11). Catalysed by enolase 1/2/3: CD187_04970.
(6) Phosphoenolpyruvate => Pyruvate. ATP + Pyruvate <=> ADP + Phosphoenolpyruvate (R00200, EC 2.7.1.40). Catalysed by pyruvate kinase: pyk (CD187_09920), CD187_13240.

## Ornithine biosynthesis, glutamate => ornithine (module M00028, complete in this genome)
(1) L-Glutamate => N-Acetyl-L-glutamate. Acetyl-CoA + L-Glutamate <=> CoA + N-Acetyl-L-glutamate (R00259, EC 2.3.1.1). Catalysed by amino-acid N-acetyltransferase: CD187_04765.
(2) N-Acetyl-L-glutamate => N-Acetyl-L-glutamate 5-phosphate. ATP + N-Acetyl-L-glutamate <=> ADP + N-Acetyl-L-glutamate 5-phosphate (R02649, EC 2.7.2.8). Catalysed by acetylglutamate kinase: argB (CD187_22890).
(3) N-Acetyl-L-glutamate 5-phosphate => N-Acetyl-L-glutamate 5-semialdehyde. N-Acetyl-L-glutamate 5-semialdehyde + Orthophosphate + NADP+ <=> N-Acetyl-L-glutamate 5-phosphate + NADPH + H+ (R03443, EC 1.2.1.38). Catalysed by N-acetyl-gamma-glutamyl-phosphate reductase: CD187_22895.
(4) N-Acetyl-L-glutamate 5-semialdehyde => N-Acetylornithine. N-Acetylornithine + 2-Oxoglutarate <=> N-Acetyl-L-glutamate 5-semialdehyde + L-Glutamate (R02283, EC 2.6.1.11). Catalysed by acetylornithine/N-succinyldiaminopimelate aminotransferase: CD187_01775.
(5) N-Acetylornithine => L-Ornithine. N-Acetylornithine + H2O <=> Acetate + L-Ornithine (R00669, EC 3.5.1.16). Catalysed by acetylornithine deacetylase: CD187_22900.

## Pentose phosphate pathway, non-oxidative phase, fructose-6P => ribose-5P (module M00007, complete in this genome)
(1) D-Fructose 6-phosphate + D-Glyceraldehyde 3-phosphate <=> D-Erythrose 4-phosphate + D-Xylulose 5-phosphate (R01067, EC 2.2.1.1). Catalysed by transketolase: tkt (CD187_04150), tkt (CD187_07000), CD187_17365, CD187_17370.
(2) D-Erythrose 4-phosphate + D-Fructose 6-phosphate <=> Sedoheptulose 7-phosphate + D-Glyceraldehyde 3-phosphate. Sedoheptulose 7-phosphate + D-Glyceraldehyde 3-phosphate <=> D-Erythrose 4-phosphate + D-Fructose 6-phosphate (R08575, EC 2.2.1.2). Catalysed by transaldolase: tal (CD187_20500).
(3) Sedoheptulose 7-phosphate + D-Glyceraldehyde 3-phosphate <=> D-Ribose 5-phosphate + D-Xylulose 5-phosphate (R01641, EC 2.2.1.1). Catalysed by transketolase: tkt, CD187_17365, CD187_17370.
(4) D-Xylulose 5-phosphate <=> D-Ribulose 5-phosphate. D-Ribulose 5-phosphate <=> D-Xylulose 5-phosphate (R01529, EC 5.1.3.1). Catalysed by ribulose-phosphate 3-epimerase: CD187_01665.
(5) D-Ribulose 5-phosphate <=> D-Ribose 5-phosphate. D-Ribose 5-phosphate <=> D-Ribulose 5-phosphate (R01056, EC 5.3.1.6). Catalysed by ribose 5-phosphate isomerase A: CD187_04220.

## Serine biosynthesis, glycerate-3P => serine (module M00020, complete in this genome)
(1) 3-Phospho-D-glycerate <=> 3-Phosphonooxypyruvate. 3-Phospho-D-glycerate + NAD+ <=> 3-Phosphonooxypyruvate + NADH + H+ (R01513, EC 1.1.1.95). Catalysed by D-3-phosphoglycerate dehydrogenase / 2-oxoglutarate reductase: CD187_04225.
(2) 3-Phosphonooxypyruvate <=> O-Phospho-L-serine. O-Phospho-L-serine + 2-Oxoglutarate <=> 3-Phosphonooxypyruvate + L-Glutamate (R04173, EC 2.6.1.52). Catalysed by phosphoserine aminotransferase: CD187_15280.
(3) O-Phospho-L-serine => L-Serine. O-Phospho-L-serine + H2O <=> L-Serine + Orthophosphate (R00582, EC 3.1.3.3). Catalysed by phosphoserine phosphatase: serB (CD187_20610).

## Phenylalanine biosynthesis, chorismate => phenylpyruvate => phenylalanine (module M00024, complete in this genome)
(1) Chorismate <=> Prephenate (R01715, EC 5.4.99.5). Catalysed by chorismate mutase / prephenate dehydratase: CD187_06315; chorismate mutase / prephenate dehydrogenase: tyrA (CD187_06310).
(2) Prephenate => Phenylpyruvate. Prephenate <=> Phenylpyruvate + H2O + CO2 (R01373, EC 4.2.1.51). Catalysed by chorismate mutase / prephenate dehydratase: CD187_06315.
(3) Phenylpyruvate => L-Phenylalanine. L-Phenylalanine + 2-Oxoglutarate <=> Phenylpyruvate + L-Glutamate (R00694, EC 2.6.1.1, 2.6.1.57, 2.6.1.9). Catalysed by aspartate aminotransferase: CD187_15170; histidinol-phosphate aminotransferase: CD187_09055; aromatic-amino-acid transaminase: CD187_22305.

## Tyrosine biosynthesis, chorismate => HPP => tyrosine (module M00025, complete in this genome)
(1) Chorismate => Prephenate. Reaction R01715 (CD187_06315, tyrA), as in step 1 of module M00024.
(2) Prephenate => 3-(4-Hydroxyphenyl)pyruvate. Prephenate + NAD+ <=> 3-(4-Hydroxyphenyl)pyruvate + CO2 + NADH + H+ (R01728, EC 1.3.1.12). Catalysed by chorismate mutase / prephenate dehydrogenase: tyrA.
(3) 3-(4-Hydroxyphenyl)pyruvate => L-Tyrosine. L-Tyrosine + 2-Oxoglutarate <=> 3-(4-Hydroxyphenyl)pyruvate + L-Glutamate (R00734, EC 2.6.1.1, 2.6.1.57, 2.6.1.9). Catalysed by aspartate aminotransferase: CD187_15170; histidinol-phosphate aminotransferase: CD187_09055; aromatic-amino-acid transaminase: CD187_22305.

## Citrate cycle, first carbon oxidation, oxaloacetate => 2-oxoglutarate (module M00010, complete in this genome)
(1) Oxaloacetate + Acetyl-CoA => Citrate. Citrate + CoA <=> Acetyl-CoA + H2O + Oxaloacetate (R00351, EC 2.3.3.1, 2.3.3.5). Catalysed by citrate synthase: CD187_16700; 2-methylcitrate synthase: CD187_18670.
(2) Citrate => Isocitrate. Citrate <=> cis-Aconitate + H2O (R01325, EC 4.2.1.3). Catalysed by aconitate hydratase 2 / 2-methylisocitrate dehydratase: acnB (CD187_19915); aconitate hydratase A / 2-methylisocitrate dehydratase: acnA (CD187_10935). Then: Isocitrate <=> cis-Aconitate + H2O (R01900, EC 4.2.1.3). Catalysed by aconitate hydratase 2 / 2-methylisocitrate dehydratase: acnB; aconitate hydratase A / 2-methylisocitrate dehydratase: acnA. Alternatively: Citrate <=> Isocitrate (R01324, EC 4.2.1.3). Catalysed by aconitate hydratase 2 / 2-methylisocitrate dehydratase: acnB; aconitate hydratase A / 2-methylisocitrate dehydratase: acnA.
(3) Isocitrate => 2-Oxoglutarate. Isocitrate + NADP+ <=> Oxalosuccinate + NADPH + H+ (R01899, EC 1.1.1.42). Catalysed by isocitrate dehydrogenase: CD187_14015. Then: Oxalosuccinate <=> 2-Oxoglutarate + CO2 (R00268, EC 1.1.1.42). Catalysed by isocitrate dehydrogenase: CD187_14015. Alternatively: Isocitrate + NADP+ <=> 2-Oxoglutarate + CO2 + NADPH + H+ (R00267, EC 1.1.1.42). Catalysed by isocitrate dehydrogenase: CD187_14015.

## Proline biosynthesis, glutamate => proline (module M00015, complete in this genome)
(1) L-Glutamate => L-Glutamyl 5-phosphate. ATP + L-Glutamate <=> ADP + L-Glutamyl 5-phosphate (R00239, EC 2.7.2.11). Catalysed by glutamate 5-kinase: CD187_19270.
(2) L-Glutamyl 5-phosphate => L-Glutamate 5-semialdehyde. L-Glutamate 5-semialdehyde + Orthophosphate + NADP+ <=> L-Glutamyl 5-phosphate + NADPH + H+ (R03313, EC 1.2.1.41). Catalysed by glutamate-5-semialdehyde dehydrogenase: proA (CD187_19265).
(3) L-Glutamate 5-semialdehyde => (S)-1-Pyrroline-5-carboxylate. L-Glutamate 5-semialdehyde <=> (S)-1-Pyrroline-5-carboxylate + H2O (R03314). Non-enzymatic.
(4) (S)-1-Pyrroline-5-carboxylate => L-Proline. L-Proline + NADP+ <=> (S)-1-Pyrroline-5-carboxylate + NADPH + H+ (R01251, EC 1.5.1.2). Catalysed by pyrroline-5-carboxylate reductase: CD187_18430.

## Arginine biosynthesis, ornithine => arginine (module M00844, complete in this genome)
(1) Carbamoyl phosphate + L-Ornithine => L-Citrulline. Carbamoyl phosphate + L-Ornithine <=> Orthophosphate + L-Citrulline (R01398, EC 2.1.3.3). Catalysed by ornithine carbamoyltransferase: argF (CD187_21185).
(2) L-Citrulline + L-Aspartate => N-(L-Arginino)succinate. ATP + L-Citrulline + L-Aspartate <=> AMP + Diphosphate + N-(L-Arginino)succinate (R01954, EC 6.3.4.5). Catalysed by argininosuccinate synthase: CD187_02705.
(3) N-(L-Arginino)succinate => L-Arginine + Fumarate. N-(L-Arginino)succinate <=> Fumarate + L-Arginine (R01086, EC 4.3.2.1). Catalysed by argininosuccinate lyase: argH (CD187_22885).

## Cysteine biosynthesis, serine => cysteine (module M00021, complete in this genome)
(1) L-Serine => O-Acetyl-L-serine. L-Serine + Acetyl-CoA <=> O-Acetyl-L-serine + CoA (R00586, EC 2.3.1.30). Catalysed by serine O-acetyltransferase: CD187_00660.
(2) O-Acetyl-L-serine + Hydrogen sulfide => L-Cysteine. O-Acetyl-L-serine + Hydrogen sulfide <=> L-Cysteine + Acetate (R00897, EC 2.5.1.47). Catalysed by cysteine synthase: cysK (CD187_07195).

## Isoleucine biosynthesis, pyruvate => 2-oxobutanoate (module M00535, partly present)
(1) Pyruvate => (R)-2-Methylmalate. Reaction R07399. No gene is listed for this step.
(2) (R)-2-Methylmalate => 2-Methylmaleate. (R)-2-Methylmalate <=> 2-Methylmaleate + H2O (R03896, EC 4.2.1.35). Catalysed by 3-isopropylmalate/(R)-2-methylmalate dehydratase large subunit: leuC (CD187_20160); 3-isopropylmalate/(R)-2-methylmalate dehydratase small subunit: leuD (CD187_20165).
(3) 2-Methylmaleate => D-erythro-3-Methylmalate. 2-Methylmaleate + H2O <=> D-erythro-3-Methylmalate (R03898, EC 4.2.1.35). Catalysed by 3-isopropylmalate/(R)-2-methylmalate dehydratase large subunit: leuC; 3-isopropylmalate/(R)-2-methylmalate dehydratase small subunit: leuD.
(4) D-erythro-3-Methylmalate => 2-Oxobutanoate. 2-Oxobutanoate + CO2 + NADH + H+ <=> D-erythro-3-Methylmalate + NAD+ (R00994, EC 1.1.1.85). Catalysed by 3-isopropylmalate dehydrogenase: leuB (CD187_20155).

## Cysteine biosynthesis, methionine => cysteine (module M00609, partly present)
(1) L-Methionine => S-Adenosyl-L-methionine. Orthophosphate + Diphosphate + S-Adenosyl-L-methionine <=> ATP + L-Methionine + H2O (R00177, EC 2.5.1.6). Catalysed by S-adenosylmethionine synthetase: metK (CD187_04110).
(2) S-Adenosyl-L-methionine => S-Adenosyl-L-homocysteine. Reaction R10404. No gene is listed for this step.
(3) S-Adenosyl-L-homocysteine => S-Ribosyl-L-homocysteine. S-Adenosyl-L-homocysteine + H2O <=> S-Ribosyl-L-homocysteine + Adenine (R00194, EC 3.2.2.9). Catalysed by adenosylhomocysteine nucleosidase: mtnN (CD187_19685).
(4) S-Ribosyl-L-homocysteine => L-Homocysteine. S-Ribosyl-L-homocysteine <=> (S)-4,5-Dihydroxypentane-2,3-dione + L-Homocysteine (R01291, EC 4.4.1.21). Catalysed by S-ribosylhomocysteine lyase: CD187_05530.
(5) L-Homocysteine => L-Cystathionine. Reaction R10305. No gene is listed for this step.
(6) L-Cystathionine => L-Cysteine. Reaction R01001. No gene is listed for this step.

## Formaldehyde assimilation, ribulose monophosphate pathway (module M00345, partly present)
(1) D-Ribulose 5-phosphate + Formaldehyde <=> D-arabino-Hex-3-ulose 6-phosphate. Reaction R05338. No gene is listed for this step.
(2) D-arabino-Hex-3-ulose 6-phosphate <=> D-Fructose 6-phosphate. Reaction R05339. No gene is listed for this step.
(3) D-Fructose 6-phosphate <=> D-Fructose 1,6-bisphosphate. ATP + D-Fructose 6-phosphate <=> ADP + D-Fructose 1,6-bisphosphate (R00756, EC 2.7.1.11). Catalysed by 6-phosphofructokinase 1: pfkA (CD187_23120); 6-phosphofructokinase 2: CD187_13510.
(4) D-Fructose 1,6-bisphosphate <=> D-Glyceraldehyde 3-phosphate. D-Fructose 1,6-bisphosphate <=> Glycerone phosphate + D-Glyceraldehyde 3-phosphate (R01068, EC 4.1.2.13). Catalysed by fructose-bisphosphate aldolase, class II: CD187_00410, CD187_00415, CD187_04165, CD187_22140; fructose-bisphosphate aldolase, class I: CD187_08615.

## Further reactions
N-Acetyl-L-citrulline => L-Citrulline. N-Acetyl-L-citrulline + H2O <=> Acetate + L-Citrulline (R09107, EC 3.5.1.16). Catalysed by acetylornithine deacetylase: CD187_22900.
L-Threonine => 2-Oxobutanoate. L-Threonine <=> 2-Oxobutanoate + Ammonia (R00996, EC 4.3.1.19). Catalysed by threonine dehydratase: CD187_02955, ilvA (CD187_23890).
O-Phospho-L-homoserine => L-Threonine. O-Phospho-L-homoserine + H2O <=> L-Threonine + Orthophosphate (R01466, EC 4.2.3.1). Catalysed by threonine synthase: CD187_20515.
Prephenate => L-Arogenate. Oxaloacetate + L-Arogenate <=> L-Aspartate + Prephenate (R01731, EC 2.6.1.57). Catalysed by aromatic-amino-acid transaminase: CD187_22305.
L-Arogenate => L-Phenylalanine. L-Arogenate <=> L-Phenylalanine + H2O + CO2 (R00691, EC 4.2.1.51). Catalysed by chorismate mutase / prephenate dehydratase: CD187_06315.
D-Ribose 5-phosphate => 5-Phospho-alpha-D-ribose 1-diphosphate. ATP + D-Ribose 5-phosphate <=> AMP + 5-Phospho-alpha-D-ribose 1-diphosphate (R01049, EC 2.7.6.1). Catalysed by ribose-phosphate pyrophosphokinase: CD187_01825, CD187_10555.
L-Aspartate 4-semialdehyde => L-2,4-Diaminobutanoate. L-Glutamate + L-Aspartate 4-semialdehyde <=> 2-Oxoglutarate + L-2,4-Diaminobutanoate (R06977, EC 2.6.1.76). Catalysed by diaminobutyrate-2-oxoglutarate transaminase: CD187_10540.
3-Methyl-2-oxobutanoic acid => alpha-Isopropylmalate. alpha-Isopropylmalate + CoA <=> Acetyl-CoA + 3-Methyl-2-oxobutanoic acid + H2O (R01213, EC 2.3.3.13). Catalysed by 2-isopropylmalate synthase: CD187_20150.
alpha-Isopropylmalate => (2R,3S)-3-Isopropylmalate. (2R,3S)-3-Isopropylmalate <=> alpha-Isopropylmalate (R10170, EC 4.2.1.33). Catalysed by 3-isopropylmalate/(R)-2-methylmalate dehydratase large subunit: leuC; 3-isopropylmalate/(R)-2-methylmalate dehydratase small subunit: leuD.
(2R,3S)-3-Isopropylmalate => 4-Methyl-2-oxopentanoate. (2R,3S)-3-Isopropylmalate + NAD+ <=> 4-Methyl-2-oxopentanoate + CO2 + NADH + H+ (R10052, EC 1.1.1.85). Catalysed by 3-isopropylmalate dehydrogenase: leuB.
L-Aspartate <=> Oxaloacetate. L-Aspartate + 2-Oxoglutarate <=> Oxaloacetate + L-Glutamate (R00355, EC 2.6.1.1). Catalysed by aspartate aminotransferase: CD187_15170.
L-Aspartate => L-Asparagine. ATP + L-Aspartate + Ammonia <=> AMP + Diphosphate + L-Asparagine (R00483, EC 6.3.1.1). Catalysed by aspartate--ammonia ligase: CD187_24025.
L-Aspartate => L-Asparagine. ATP + L-Aspartate + L-Glutamine + H2O <=> AMP + Diphosphate + L-Asparagine + L-Glutamate (R00578, EC 6.3.5.4). Catalysed by asparagine synthase (glutamine-hydrolysing): asnB (CD187_16910).
L-Glutamate => L-Glutamine. ATP + L-Glutamate + Ammonia <=> ADP + Orthophosphate + L-Glutamine (R00253, EC 6.3.1.2). Catalysed by glutamine synthetase: glnA (CD187_23390).
L-Glutamine => L-Glutamate. 2 L-Glutamate + NADP+ <=> L-Glutamine + 2-Oxoglutarate + NADPH + H+ (R00114, EC 1.4.1.13). Catalysed by glutamate synthase (NADPH) large chain: CD187_02485; glutamate synthase (NADPH) small chain: CD187_02480.
L-Threonine <=> Glycine. L-Threonine <=> Glycine + Acetaldehyde (R00751, EC 4.1.2.48). Catalysed by threonine aldolase: CD187_08685.
Glycine <=> L-Serine. 5,10-Methylenetetrahydrofolate + Glycine + H2O <=> Tetrahydrofolate + L-Serine (R00945, EC 2.1.2.1). Catalysed by glycine hydroxymethyltransferase: CD187_06570.
L-Serine => Pyruvate. L-Serine <=> Pyruvate + Ammonia (R00220, EC 4.3.1.17, 4.3.1.19). Catalysed by L-serine dehydratase: CD187_02980, CD187_04880, CD187_10145; threonine dehydratase: CD187_02955, ilvA.
2-Oxoglutarate <=> L-Glutamate. L-Alanine + 2-Oxoglutarate <=> Pyruvate + L-Glutamate (R00258, EC 2.6.1.2). Catalysed by alanine-synthesizing transaminase: CD187_07710.
(S)-1-Pyrroline-5-carboxylate => L-Proline. L-Proline + NAD+ <=> (S)-1-Pyrroline-5-carboxylate + NADH + H+ (R01248, EC 1.5.1.2). Catalysed by pyrroline-5-carboxylate reductase: CD187_18430.
O-Phospho-L-serine => L-Cysteine. O-Phospho-L-serine + Hydrogen sulfide <=> L-Cysteine + Orthophosphate (R07274, EC 2.5.1.47). Catalysed by cysteine synthase: cysK.
O-Acetyl-L-serine => S-Sulfo-L-cysteine. O-Acetyl-L-serine + Thiosulfate <=> S-Sulfo-L-cysteine + Acetate (R03132, EC 2.5.1.144). Catalysed by S-sulfo-L-cysteine synthase (O-acetyl-L-serine-dependent): CD187_07155.
L-Histidinol => L-Histidine. L-Histidinol + 2 NAD+ + H2O <=> L-Histidine + 2 NADH + 2 H+ (R01158, EC 1.1.1.23). Catalysed by histidinol dehydrogenase: hisD.
L-Leucine <=> 4-Methyl-2-oxopentanoate. L-Leucine + 2-Oxoglutarate <=> 4-Methyl-2-oxopentanoate + L-Glutamate (R01090, EC 2.6.1.42). Catalysed by branched-chain amino acid aminotransferase: CD187_23900.

## Modules complete in this genome
Valine/isoleucine biosynthesis, pyruvate => valine / 2-oxobutanoate => isoleucine (M00019)
Serine biosynthesis, glycerate-3P => serine (M00020)
Cysteine biosynthesis, serine => cysteine (M00021)
Shikimate pathway, phosphoenolpyruvate + erythrose-4P => chorismate (M00022)
Tryptophan biosynthesis, chorismate => tryptophan (M00023)
Phenylalanine biosynthesis, chorismate => phenylpyruvate => phenylalanine (M00024)
Tyrosine biosynthesis, chorismate => HPP => tyrosine (M00025)
Histidine biosynthesis, PRPP => histidine (M00026)
Ornithine biosynthesis, glutamate => ornithine (M00028)
Citrate cycle, first carbon oxidation, oxaloacetate => 2-oxoglutarate (M00010)
Glycolysis, core module involving three-carbon compounds (M00002)
PRPP biosynthesis, ribose-5P => PRPP (M00005)
Pentose phosphate pathway, non-oxidative phase, fructose-6P => ribose-5P (M00007)
Proline biosynthesis, glutamate => proline (M00015)
Lysine biosynthesis, succinyl-DAP pathway, aspartate => lysine (M00016)
Methionine biosynthesis, aspartate => homoserine => methionine (M00017)
Threonine biosynthesis, aspartate => homoserine => threonine (M00018)
Isoleucine biosynthesis, threonine => 2-oxobutanoate => isoleucine (M00570)
Leucine biosynthesis, 2-oxoisovalerate => 2-oxoisocaproate (M00432)
Arginine biosynthesis, ornithine => arginine (M00844)
